A KEGG organism pathway
Organism: Staphylococcus pseudintermedius ED99 (Prokaryotes > Bacteria > Bacilli > Staphylococcus)
Projected from a reference pathway through KEGG orthologs, so not all of it need apply to this organism.

Genes
  mfd (SPSE_2308): transcription-repair coupling factor [K03723; EC 5.6.2.4]
  uvrA (SPSE_1979): excinuclease ABC subunit A [K03701]
  uvrB (SPSE_1980): excinuclease ABC subunit B [K03702]
  uvrC (SPSE_1651): excinuclease ABC subunit C [K03703]
  pcrA (SPSE_0837): ATP-dependent DNA helicase PcrA [K03657; EC 5.6.2.4]
  SPSE_1740: hypothetical protein [K03657; EC 5.6.2.4]
  SPSE_2417: conserved hypothetical protein [K03657; EC 5.6.2.4]
  polA (SPSE_1110): DNA polymerase I [K02335; EC 2.7.7.7]
  ligA (SPSE_0838): DNA ligase, NAD-dependent [K01972; EC 6.5.1.2]

This pathway is Nucleotide excision repair - Staphylococcus pseudintermedius ED99.
KEGG pathway sdt03420
Class: Genetic Information Processing > Replication and repair
